One subsystem of Serratia_liquefaciens_S38_bc38 (TheMEMOLab/SalmonMicrobialGenomeAtlas_SMGA), a genome-scale metabolic model of Serratia liquefaciens: 9 reactions and 9 genes.

- Fe2+ + Protoporphyrin -> 2 H+ + Protoheme in the cytosol. Ferrochelatase, Cytosol, encoded by Serratia_liquefaciens_S38_bc38__testmultiplegenomes.RAST.CDS.5026 or Serratia_liquefaciens_S38_bc38__testmultiplegenomes.RAST.CDS.1936.
- Farnesyl diphosphate + H2O + Protoheme -> Heme O + Diphosphate in the cytosol. Heme O synthase (EC 2.5.1.-), encoded by Serratia_liquefaciens_S38_bc38__testmultiplegenomes.RAST.CDS.2001.
- L-Glutamate 1-semialdehyde <-> 5-Amino-4-oxopentanoate in the cytosol. glutamate-1-semialdehyde aminotransferase (EC 5.4.3.8), encoded by Serratia_liquefaciens_S38_bc38__testmultiplegenomes.RAST.CDS.2285.
- 2 5-Amino-4-oxopentanoate -> 2 H2O + H+ + Porphobilinogen in the cytosol. Porphobilinogen Synthase (EC 4.2.1.24), encoded by Serratia_liquefaciens_S38_bc38__testmultiplegenomes.RAST.CDS.2770.
- H2O + 4 Porphobilinogen -> Hydroxymethylbilane + 4 Ammonium in the cytosol. Hydroxymethylbilane Synthase (EC 2.5.1.61, 4.3.1.8), encoded by Serratia_liquefaciens_S38_bc38__testmultiplegenomes.RAST.CDS.2856.
- Hydroxymethylbilane -> H2O + Uroporphyrinogen III in the cytosol. Uroporphyrinogen-Iii Synthase (EC 4.2.1.75), encoded by Serratia_liquefaciens_S38_bc38__testmultiplegenomes.RAST.CDS.2857.
- 4 H+ + Uroporphyrinogen III -> 4 CO2 + Coproporphyrinogen III in the cytosol. Uroporphyrinogen Decarboxylase (Uroporphyrinogen Iii) (EC 4.1.1.37), encoded by Serratia_liquefaciens_S38_bc38__testmultiplegenomes.RAST.CDS.2732.
- Coproporphyrinogen III + 2 H+ + O2 -> 2 CO2 + 2 H2O + Protoporphyrinogen IX in the cytosol. Coproporphyrinogen Oxidase (O2 Required) (EC 1.3.3.3), encoded by Serratia_liquefaciens_S38_bc38__testmultiplegenomes.RAST.CDS.4400.
- UroporphyrinogenI + 4 H+ -> 4 CO2 + Coproporphyrinogen I in the cytosol. uroporphyrinogen decarboxylase (uroporphyrinogen I), encoded by Serratia_liquefaciens_S38_bc38__testmultiplegenomes.RAST.CDS.2732.

Subsystem: Heme synthesis